Generated from BioCyc Pathway/Genome Database (eriwitt/SBMLComp): DTDPRHAMSYN-PWY, OANTIGEN-PWY
Organism: an organism or community that the file does not name
4 reactions and 7 genes.
The model file names no subsystems; reactions are grouped by the subsystem or pathway that their identifiers have in BiGG, VMH, KEGG or MetaCyc, so a group may be only a fragment of its pathway.

1. dTTP:alpha-D-glucose-1-phosphate thymidylyltransferase (DTDPGLUCOSEPP-RXN), EC 2.7.7.24
   H+ + alpha-D-glucopyranose 1-phosphate + dTTP → dTDP-alpha-D-glucose + diphosphate  (CCO-CYTOSOL)
   Genes: (Sfum_2170) or (Sfum_2263) or (Sfum_3965)

2. dTDPglucose 4,6-hydro-lyase (DTDPGLUCDEHYDRAT-RXN), EC 4.2.1.46
   dTDP-alpha-D-glucose → H2O + dTDP-4-dehydro-6-deoxy-alpha-D-glucopyranose  (CCO-CYTOSOL)
   Genes: Sfum_2264

3. dTDP-4-dehydro-6-deoxy-D-glucose 3,5-epimerase (DTDPDEHYDRHAMEPIM-RXN), EC 5.1.3.13
   dTDP-4-dehydro-6-deoxy-alpha-D-glucopyranose → dTDP-4-dehydro-beta-L-rhamnose  (CCO-CYTOSOL)
   Genes: Sfum_2265

4. dTDP-6-deoxy-L-mannose:NADP+ 4-oxidoreductase (DTDPDEHYRHAMREDUCT-RXN), EC 1.1.1.133
   dTDP-4-dehydro-beta-L-rhamnose + NADPH + H+ → dTDP-beta-L-rhamnose + NADP+  (CCO-CYTOSOL)
   Genes: (Sfum_1538) or (Sfum_2262)